Histidine metabolism in Secundilactobacillus paracollinoides
Subsystem of Lactobacillus paracollinoides strain TMW 1.1979 (Tjmoutinho/Lactobacillus), a genome-scale metabolic model of Secundilactobacillus paracollinoides. It holds 12 reactions and 13 genes.
The model file names no subsystems; reactions are grouped by the subsystem or pathway that their identifiers have in BiGG, VMH, KEGG or MetaCyc, so a group may be only a fragment of its pathway.

reaction | equation | compartment | EC | gene rule | PMID
rxn02320_c: 5-Amino-2-oxopentanoate:2-oxoglutarate aminotransferase | 2-Oxoglutarate + L-histidinol-phosphate ⇌ L-Glutamate + imidazole acetol-phosphate | cytosol | 2.6.1.9 | 240427_._19_._peg_._1445 | -
rxn01639_c: N-Formimino-L-glutamate formiminohydrolase | L-Glutamate + Formamide → H2O + N-Formimino-L-glutamate | cytosol | 3.5.3.8 | 240427_._19_._peg_._2824 | -
rxn01641_c: 5-Formiminotetrahydrofolate:L-glutamate N-formiminotransferase | L-Glutamate + 5-Formiminotetrahydrofolate ⇌ Tetrahydrofolate + N-Formimino-L-glutamate | cytosol | 2.1.2.5 | 240427_._19_._peg_._2681 | -
rxn02160_c: L-Histidinol-phosphate phosphohydrolase | H2O + L-histidinol-phosphate → Phosphate + L-Histidinol | cytosol | 3.1.3.15 | 240427_._19_._peg_._1435 | -
rxn02159_c: L-Histidinol:NAD+ oxidoreductase | NAD + L-Histidinol ⇌ NADH + H+ + L-Histidinal | cytosol | 1.1.1.23 | 240427_._19_._peg_._1438 or 240427_._19_._peg_._1438 | -
rxn00863_c: L-Histidinal:NAD+ oxidoreductase | H2O + NAD + L-Histidinal → NADH + 2 H+ + L-Histidine | cytosol | 1.1.1.23 | 240427_._19_._peg_._1438 or 240427_._19_._peg_._1438 | -
rxn02853_c: Imidazole acetaldehyde:NAD+ oxidoreductase | H2O + NAD + Imidazole acetaldehyde → NADH + 2 H+ + 4-Imidazoleacetate | cytosol | 1.2.1.3 | 240427_._19_._peg_._843 or 240427_._19_._peg_._844 | -
rxn02834_c: Phosphoribosyl-ATP pyrophosphohydrolase | H2O + Phosphoribosyl-ATP → PPi + 2 H+ + Phosphoribosyl-AMP | cytosol | 3.6.1.31 | 240427_._19_._peg_._1443 and 240427_._19_._peg_._1444 | -
rxn02835_c: 1-(5-phospho-D-ribosyl)-AMP 1,6-hydrolase | H2O + Phosphoribosyl-AMP ⇌ phosphoribosylformiminoaicar-phosphate | cytosol | 3.5.4.19 | 240427_._19_._peg_._1443 and 240427_._19_._peg_._1444 | -
rxn03175_c: N-(5'-Phospho-D-ribosylformimino)-5-amino-1- (5''-phospho-D-ribosyl)-4-imidazolecarboxamide ketol-isomerase | H+ + phosphoribosylformiminoaicar-phosphate ⇌ phosphoribulosylformimino-AICAR-phosphate | cytosol | 5.3.1.16 | 240427_._19_._peg_._1441 | -
rxn03135_c: Imidazole-glycerol-3-phosphate synthase | L-Glutamine + phosphoribulosylformimino-AICAR-phosphate → L-Glutamate + 2 H+ + D-erythro-imidazol-glycerol-phosphate + AICAR | cytosol | 2.4.2.-, 4.1.3.-, 4.3.2.10 | 240427_._19_._peg_._1442 | -
rxn02473_c: D-erythro-1-(Imidazol-4-yl)glycerol 3-phosphate hydro-lyase | D-erythro-imidazol-glycerol-phosphate → H2O + imidazole acetol-phosphate | cytosol | 4.2.1.19 | 240427_._19_._peg_._1439 or 240427_._19_._peg_._1287 | -